Thiamine metabolism in Eikenella corrodens ATCC 23834
Subsystem of AGORA 1.03 Eikenella corrodens ATCC 23834, a genome-scale metabolic model of Eikenella corrodens ATCC 23834. It holds 10 reactions and 6 genes.

1. 4-amino-2-methyl-5-phosphomethylpyrimidine synthetase
   5-amino-1-(5-phospho-D-ribosyl)imidazole + H2O + NAD+ → 4-Amino-2-methyl-5-phosphomethylpyrimidine + 2 Formate + 3 H+ + NADH  (cytosol)

2. phosphomethylpyrimidine kinase, EC 2.7.4.7
   4-Amino-2-methyl-5-phosphomethylpyrimidine + ATP → 2-Methyl-4-amino-5-hydroxymethylpyrimidine diphosphate + ADP  (cytosol)
   Genes: 546274.4.peg.947

3. thiamine-phosphate diphosphorylase, EC 2.5.1.3
   2-Methyl-4-amino-5-hydroxymethylpyrimidine diphosphate + 4-Methyl-5-(2-phosphoethyl)-thiazole + H+ → Diphosphate + Thiamin monophosphate  (cytosol)
   Genes: 546274.4.peg.1099

4. thiamine-phosphate kinase, EC 2.7.4.16
   ATP + Thiamin monophosphate → ADP + Thiamine diphosphate  (cytosol)
   Genes: g.2194.peg.2151

5. Glycine oxidase
   Glycine + O2 → Hydrogen peroxide + Iminoglycine  (cytosol)
   Genes: g.2194.peg.1717

6. GLYO1
   Glycine + H2O + O2 → glyoxylate + Hydrogen peroxide + Ammonium  (cytosol)
   Genes: g.2194.peg.1717

7. hydroxyethylthiazole kinase, EC 2.7.1.50
   4-Methyl-5-(2-hydroxyethyl)-thiazole + ATP → 4-Methyl-5-(2-phosphoethyl)-thiazole + ADP + H+  (cytosol)
   Genes: g.2194.peg.2175

8. hydroxymethylpyrimidine kinase (ATP), EC 2.7.1.49
   4-Amino-5-hydroxymethyl-2-methylpyrimidine + ATP → 4-Amino-2-methyl-5-phosphomethylpyrimidine + ADP + H+  (cytosol)
   Genes: 546274.4.peg.947

9. thiazole phosphate synthesis
   ATP + L-cysteine + 1-deoxy-D-xylulose 5-phosphate + L-tyrosine → 4-Hydroxy-benzyl alcohol + 4-Methyl-5-(2-phosphoethyl)-thiazole + L-alanine + AMP + CO2 + H2O + H+ + Diphosphate  (cytosol)
   Genes: unknown genes and g.2194.peg.87 and unknown genes

10. thiamine kinase, EC 2.7.1.89
   ATP + Thiamin → ADP + H+ + Thiamin monophosphate  (cytosol)